One subsystem of Model Exported from COBRA Toolbox (emilpaulitz/PCM), a genome-scale metabolic model of an organism or community that the file does not name: 3 reactions and 1 gene.

- Guanosine triphosphate + Aspartate + Inosine 5-Monophosphate → Orthophosphate + Guanosine diphosphate + 2 H+, proton + adenylo-succinate in the chloroplast. IMP_L-Aspartate ligase (EC 6.3.4.4), encoded by AXG93_1923s1830.
- adenylo-succinate → Adenosine 5-monophosphate + Fumarate in the chloroplast. N6-(1,2-dicarboxyethyl)AMP AMP-lyase (fumarate-forming) (EC 4.3.2.2), no gene assigned.
- Adenosine 5-triphosphate + Adenosine 5-monophosphate ⇌ 2 Adenosine 5-diphosphate in the chloroplast. ATP:AMP phosphotransferase (EC 2.7.4.3), no gene assigned.

Subsystem: MetaCyc:adenosine ribonucleotides de novo biosynthesis